41202.12 (emmamglass/ProbioticsAndWomensHealth): Pentose phosphate pathway
Organism: Ewingella americana
25 reactions and 54 genes.
The model file names no subsystems; reactions are grouped by the subsystem or pathway that their identifiers have in BiGG, VMH, KEGG or MetaCyc, so a group may be only a fragment of its pathway.
Gene identifiers with a prefix, such as mbj:KQ51_01759, appear to be sequence matches in KEGG and can belong to other species.

- D-Ribose + ATP <=> ribose-5-phosphate + ADP + H+ in the cytosol. Ribokinase (EC 2.7.1.15), encoded by mbj:KQ51_01759 or vga:BSQ33_03655 or dwu:DVJ83_16525 or eame:GXP68_10175 or phau:PH4a_17015 or pao:Pat9b_0005 or eame:GXP68_03040 or tag:Tagg_0553 or eame:GXP68_21080 or pvl:AOB99_08105 or pam:PANA_0543.
- ribose-5-phosphate <=> D-Ribulose5-phosphate in the cytosol. 5-phosphoribose isomerase (EC 5.3.1.6), encoded by pcay:FRD00_24375 or sde:Sde_0612 or eame:GXP68_02915 or dfg:B0537_15720.
- D-Ribulose5-phosphate <=> D-Xylulose5-phosphate in the cytosol. Erythrose-4-Phosphate Epimerase (EC 5.1.3.1), encoded by eame:GXP68_02480 or eame:GXP68_01100.
- D-Xylulose5-phosphate + alpha-D-Ribose 5-phosphate <=> Sedoheptulose7-phosphate + Glyceraldehyde3-phosphate in the cytosol. Transketolase (EC 2.2.1.1), encoded by eame:GXP68_06635 or eame:GXP68_05705 or apv:Apar_0129 or eame:GXP68_02865 or eame:GXP68_06640.
- 2-Keto-3-deoxy-6-phosphogluconate <=> Pyruvate + Glyceraldehyde3-phosphate in the cytosol. 2-Dehydro-3-Deoxy-D-Gluconate-6-Phosphate D-Glyceraldehyde-3-Phosphate-Lyase (EC 4.1.2.-, 4.1.2.14), encoded by str:Sterm_0677 or eame:GXP68_09695.
- D-Xylulose5-phosphate + D-Erythrose4-phosphate <=> Glyceraldehyde3-phosphate + 6-O-phosphonato-beta-D-fructofuranose in the cytosol. D-Fructose 6-phosphate:D-glyceraldehyde-3-phosphate glycolaldehyde transferase (EC 2.2.1.1), encoded by eame:GXP68_06635 or eame:GXP68_05705 or apv:Apar_0129 or eame:GXP68_02865 or eame:GXP68_06640.
- deoxyribose-5-phosphate <=> Acetaldehyde + Glyceraldehyde3-phosphate in the cytosol. 2-Deoxy-D-Ribose-5-Phosphate Acetaldehyde-Lyase (D-Glyceraldehyde-3-Phosphate-Forming) (EC 4.1.2.4), encoded by eame:GXP68_17865 or tid:Thein_0176.
- Glyceraldehyde3-phosphate + Sedoheptulose7-phosphate <=> D-fructose-6-phosphate + D-Erythrose4-phosphate in the cytosol. Transaldolase (EC 2.2.1.2), encoded by eame:GXP68_05715 or eame:GXP68_17735 or dho:Dia5BBH33_13980.
- D-arabino-6-Phospho-hex-3-ulose <=> 6-O-phosphonato-beta-D-fructofuranose in the cytosol. D-Arabino-Hex-3-Ulose-6-Phosphate Isomerase (EC 5.3.1.27), encoded by eame:GXP68_02485.
- 6-Phospho-D-gluconate + NADP <=> NADPH + CO2 + D-Ribulose5-phosphate in the cytosol. Phosphogluconate Dehydrogenase (Decarboxylating) (EC 1.1.1.351, 1.1.1.44), encoded by eame:GXP68_11720 or mkr:MKOR_00050 or snu:SPNA45_01674.
- ATP + ribose-5-phosphate <=> AMP + H+ + PRPP in the cytosol. 5-phosphoribose pyrophosphorylase (EC 2.7.6.1), encoded by eame:GXP68_09430.
- Ribose 1,5-bisphosphate + ATP + H+ <=> ADP + PRPP in the cytosol. ATP:ribose-1,5-bisphosphate phosphotransferase (EC 2.7.4.23), encoded by eame:GXP68_19055.
- FAD + GLCN <=> 2-Dehydro-D-gluconate + FADH2 in the cytosol. D-Gluconate:(acceptor) 2-oxidoreductase (EC 1.1.99.3), encoded by eame:GXP68_10975 or eame:GXP68_10980.
- NADP + GLCN <=> 2-Dehydro-D-gluconate + NADPH + H+ in the cytosol. D-Gluconate:Nadp+ 2-Oxidoreductase (EC 1.1.1.215), encoded by eame:GXP68_00080.
- ATP + 2-keto-3-deoxygluconate <=> 2-Dehydro-3-deoxy-D-galactonate 6-phosphate + ADP + H+ in the cytosol. ATP:2-dehydro-3-deoxy-D-gluconate 6-phosphotransferase (EC 2.7.1.45), encoded by eame:GXP68_00090 or pse:NH8B_4087 or eame:GXP68_00485.
- ATP + GLCN <=> ADP + H+ + 6-Phospho-D-gluconate in the cytosol. Gluconokinase (EC 2.7.1.12), encoded by eame:GXP68_00825.
- 6-phospho-D-glucono-1-5-lactone + H2O <=> H+ + 6-Phospho-D-gluconate in the cytosol. 6-Phosphogluconolactonase (EC 3.1.1.31), encoded by eame:GXP68_09690 or eame:GXP68_14700 or cej:GC089_08350 or eame:GXP68_18625.
- Ribose 1-phosphate <=> alpha-D-Ribose 5-phosphate in the cytosol. Phosphoglucomutase (EC 5.4.2.2, 5.4.2.7), encoded by eame:GXP68_17855 or eame:GXP68_02835 or eame:GXP68_15035 or scou:SCORR_v1c07590.
- deoxyribose-1-phosphate <=> deoxyribose-5-phosphate in the cytosol. 2-Deoxy-D-ribose 1-phosphate 1,5-phosphomutase (EC 5.4.2.7), encoded by eame:GXP68_17855 or eame:GXP68_02835.
- deoxyribose-5-phosphate + ADP + H+ <=> Thyminose + ATP in the cytosol. Deoxyribokinase (EC 2.7.1.15), encoded by mbj:KQ51_01759 or vga:BSQ33_03655 or dwu:DVJ83_16525 or eame:GXP68_10175 or phau:PH4a_17015 or pao:Pat9b_0005 or eame:GXP68_03040 or tag:Tagg_0553 or eame:GXP68_21080 or pvl:AOB99_08105 or pam:PANA_0543.
- ATP + Glycerate <=> ADP + H+ + 2-Phospho-D-glycerate in the cytosol. ATP:(R)-glycerate 2-phosphotransferase (EC 2.7.1.-, 2.7.1.165, 2.7.1.31), encoded by eame:GXP68_17100.
- NADP + beta-D-Glucose <=> Gluconolactone + NADPH + H+ in the cytosol. beta-D-Glucose:NADP+ 1-oxoreductase (EC 1.1.1.119, 1.1.1.47), encoded by bam:Bamb_6448.
- NAD + beta-D-Glucose <=> NADH + H+ + Gluconolactone in the cytosol. beta-D-Glucose:NAD+ 1-oxoreductase (EC 1.1.1.118, 1.1.1.47), encoded by bam:Bamb_6448.
- Q + ALPHA-D-GLUCOSE <=> Gluconolactone + QH2 in the cytosol. D-glucose:ubiquinone oxidoreductase (EC 1.1.5.2), encoded by hma:pNG7073.
- NADP + beta-D-Glucose 6-phosphate <=> NADPH + H+ + 6-phospho-D-glucono-1-5-lactone in the cytosol. 6-phosphoglucose dehydrogenase (EC 1.1.1.49), encoded by eame:GXP68_09685.